AGORA2 Bacillus mycoides VDM019: Vitamin B6 metabolism
Organism: Bacillus mycoides VDM019
10 reactions and 12 genes.

reaction | equation | compartment | EC | gene rule | PMID
Erythrose 4-phosphate dehydrogenase | D-Erythrose 4-phosphate + H2O + NAD+ <=> 4-Phospho-D-erythronate + 2 H+ + NADH | cytosol | 1.2.1.72 | 1053246.3.5266.peg | -
Erythronate 4-phosphate (4per) dehydrogenase | 4-Phospho-D-erythronate + NAD+ <=> H+ + NADH + 2-Oxo-3-hydroxy-4-phosphobutanoate | cytosol | 1.1.1.290 | 1053246.3.3014_4.peg | -
O-Phospho-4-hydroxy-L-threonine:2-oxoglutarate aminotransferase | L-glutamate + 2-Oxo-3-hydroxy-4-phosphobutanoate <=> 2-Oxoglutarate + O-Phospho-4-hydroxy-L-threonine | cytosol | 2.6.1.52 | 1053246.3.3015.peg | -
4-Hydroxy-L-threonine synthase | H2O + O-Phospho-4-hydroxy-L-threonine => 4-Hydroxy-L-threonine + phosphate | cytosol | 4.2.3.1 | WP_002126930.1 or IKK_RS08645 | -
Pyridoxine biosynthesis glutamine amidotransferase | Glyceraldehyde 3-phosphate + L-glutamine + D-ribulose 5-phosphate(2-) => L-glutamate + 3 H2O + H+ + phosphate + Pyridoxal 5-phosphate | cytosol | 2.4.2.- | IKK_RS23445 or IKK_RS23450 | -
Pyridoxamine Kinase | ATP + Pyridoxamine => ADP + H+ + Pyridoxamine 5-phosphate | cytosol | 2.7.1.35 | IKK_RS08650 or WP_002126931.1 | -
Pyridoxamine 5-Phosphate Oxidase | H2O + O2 + Pyridoxamine 5-phosphate => Hydrogen peroxide + Ammonium + Pyridoxal 5-phosphate | cytosol | 1.4.3.5 | IKK_RS21955 | -
Pyridoxal Kinase | ATP + Pyridoxal => ADP + H+ + Pyridoxal 5-phosphate | cytosol | 2.7.1.35 | 1053246.3.4938_12.peg or 1053246.3.591_12.peg | -
Pyridoxine Kinase | ATP + Pyridoxine => ADP + H+ + Pyridoxine 5-phosphate | cytosol | 2.7.1.35 | IKK_RS08650 or WP_002126931.1 | -
pyridoxine 5-phosphate oxidase (anaerboic | NAD+ + Pyridoxine 5-phosphate => H+ + NADH + Pyridoxal 5-phosphate | cytosol | 1.4.3.5 | - | -